One subsystem of Phycisphaera-mikurensis (paromita98/RECONSTRUCTION-OF-GENOME-SCALE-METABOLIC-MODEL), a genome-scale metabolic model of Phycisphaera mikurensis: 33 reactions.

reaction | equation | compartment | EC | gene rule | PMID
Butanoate:CoA ligase (AMP-forming) | ATP + CoA + Butyrate -> H+ + AMP + PPi + Butyryl-CoA | cytosol | 6.2.1.3 | - | -
Palmitate:CoA ligase (AMP-forming) | ATP + CoA + Palmitate -> H+ + AMP + PPi + Palmitoyl-CoA | cytosol | 6.2.1.3 | - | -
FACOAL140(ISO) | ATP + CoA + fa1 -> AMP + PPi + fa1coa | cytosol | 6.2.1.3 | - | -
FACOAL150(anteiso) | ATP + CoA + fa4 -> AMP + PPi + fa4coa | cytosol | 6.2.1.3 | - | -
FACOAL150(ISO) | ATP + CoA + fa3 -> AMP + PPi + fa3coa | cytosol | 6.2.1.3 | - | -
FACOAL160(ISO) | ATP + CoA + fa6 -> AMP + PPi + fa6coa | cytosol | 6.2.1.3 | - | -
FACOAL170(anteiso) | ATP + CoA + fa12 -> AMP + PPi + fa12coa | cytosol | 6.2.1.3 | - | -
FACOAL170(ISO) | ATP + CoA + fa11 -> AMP + PPi + fa11coa | cytosol | 6.2.1.3 | - | -
acyl-coenzyme A ligase | ATP + CoA + Myristic acid -> H+ + AMP + PPi + Myristoyl-CoA | cytosol | 6.2.1.3 | - | -
fatty-acid-CoA ligase (decanoate transport via vectoral Co-A coupling) | ATP [cytosol] + CoA [cytosol] + H+ [extracellular space] + Decanoate [extracellular space] -> 2 H+ [cytosol] + AMP [cytosol] + PPi [cytosol] + Decanoyl-CoA [cytosol] | several | 6.2.1.3 | - | -
fatty-acid-CoA ligase (dodecanoate transport via vectoral Co-A coupling) | ATP [cytosol] + CoA [cytosol] + H+ [extracellular space] + ddca [extracellular space] -> 2 H+ [cytosol] + AMP [cytosol] + PPi [cytosol] + Lauroyl-CoA [cytosol] | several | 6.2.1.3 | - | -
fatty-acid-CoA ligase (tetradecanoate transport via vectoral Co-A coupling) | ATP [cytosol] + CoA [cytosol] + H+ [extracellular space] + Myristic acid [extracellular space] -> 2 H+ [cytosol] + AMP [cytosol] + PPi [cytosol] + Myristoyl-CoA [cytosol] | several | 6.2.1.3 | - | -
fatty-acid-CoA ligase (tetradecenoate transport via vectoral Co-A coupling) | ATP [cytosol] + CoA [cytosol] + H+ [extracellular space] + tetradecenoate [extracellular space] -> H+ [cytosol] + AMP [cytosol] + PPi [cytosol] + Tetradecenoyl-CoA [cytosol] | several | 6.2.1.3 | - | -
fatty-acid-CoA ligase (hexadecanoate transport via vectoral Co-A coupling) | ATP [cytosol] + CoA [cytosol] + H+ [extracellular space] + Palmitate [extracellular space] -> 2 H+ [cytosol] + AMP [cytosol] + PPi [cytosol] + Palmitoyl-CoA [cytosol] | several | 6.2.1.3 | - | -
fatty-acid-CoA ligase (hexadecenoate transport via vectoral Co-A coupling) | ATP [cytosol] + CoA [cytosol] + H+ [extracellular space] + hexadecenoate [extracellular space] -> H+ [cytosol] + AMP [cytosol] + PPi [cytosol] + Hexadecenoyl-CoA [cytosol] | several | 6.2.1.3 | - | -
fatty-acid-CoA ligase (octadecanoate transport via vectoral Co-A coupling) | ATP [cytosol] + CoA [cytosol] + H+ [extracellular space] + ocdca [extracellular space] -> 2 H+ [cytosol] + AMP [cytosol] + PPi [cytosol] + strcoa [cytosol] | several | 6.2.1.3 | - | -
fatty-acid-CoA ligase (octadecenoate transport via vectoral Co-A coupling) | ATP [cytosol] + CoA [cytosol] + H+ [extracellular space] + octadecenoate [extracellular space] -> H+ [cytosol] + AMP [cytosol] + PPi [cytosol] + Octadecenoyl-CoA [cytosol] | several | 6.2.1.3 | - | -
fatty-acid-CoA ligase (hexanoate transport via vectoral Co-A coupling) | ATP [cytosol] + CoA [cytosol] + H+ [extracellular space] + Hexanoate [extracellular space] -> 2 H+ [cytosol] + AMP [cytosol] + PPi [cytosol] + Hexanoyl-CoA [cytosol] | several | 6.2.1.3 | - | -
fatty-acid-CoA ligase (octanoate transport via vectoral Co-A coupling) | ATP [cytosol] + CoA [cytosol] + H+ [extracellular space] + octanoate [extracellular space] -> 2 H+ [cytosol] + AMP [cytosol] + PPi [cytosol] + Octanoyl-CoA [cytosol] | several | 6.2.1.3 | - | -
octanoyl-CoA ligase | ATP + CoA + octanoate -> H+ + AMP + PPi + Octanoyl-CoA | cytosol | 6.2.1.3 | - | -
fatty-acid--CoA ligase (octadecynoate) | ATP + CoA + octadecynoate -> AMP + PPi + Octadecynoyl-CoA | cytosol | 6.2.1.3 | - | -
acyl-coenzyme A ligase | ATP + CoA + ocdca -> H+ + AMP + PPi + strcoa | cytosol | 6.2.1.3 | - | -
acyl-coenzyme A ligase | ATP + CoA + ddca -> H+ + AMP + PPi + Lauroyl-CoA | cytosol | 6.2.1.3 | - | -
fatty-acid--CoA ligase (decanoate), peroxisomal | ATP + CoA + Decanoate -> H+ + AMP + PPi + Decanoyl-CoA | cytosol | 6.2.1.3 | - | -
fatty-acid--CoA ligase (Iso-C16:1) | ATP + CoA + Fatty acid (Iso-C16:1) <-> H+ + AMP + PPi + Iso-C16:1 CoA | cytosol | 6.2.1.3 | - | -
fatty-acid--CoA ligase (anteiso-C17:1) | ATP + CoA + Fatty acid (Anteiso-C17:1) <-> H+ + AMP + PPi + Anteiso-C17:1 CoA | cytosol | 6.2.1.3 | - | -
fatty-acid--CoA ligase (Iso-C17:1) | ATP + CoA + Fatty acid (Iso-C17:1) <-> H+ + AMP + PPi + Iso-C17:1 CoA | cytosol | 6.2.1.3 | - | -
fatty-acid--CoA ligase (Iso-C14:0) | ATP + CoA + fa1 -> AMP + PPi + Iso-C14:0 CoA | cytosol | 6.2.1.3 | - | -
fatty-acid--CoA ligase (anteiso-C15:0) | ATP + CoA + fa4 -> AMP + PPi + Anteiso-C15:0 CoA | cytosol | 6.2.1.3 | - | -
fatty-acid--CoA ligase (Iso-C15:0) | ATP + CoA + fa3 -> AMP + PPi + Iso-C15:0 CoA | cytosol | 6.2.1.3 | - | -
fatty-acid--CoA ligase (Iso-C16:0) | ATP + CoA + fa6 -> AMP + PPi + Iso-C16:0 CoA | cytosol | 6.2.1.3 | - | -
fatty-acid--CoA ligase (Iso-C17:0) | ATP + CoA + fa11 -> AMP + PPi + Iso-C17:0 CoA | cytosol | 6.2.1.3 | - | -
acyl coa transferase (c18:1(c9)) | ATP + CoA + Oleate -> H+ + AMP + PPi + cis-octadec-9-enoyl-coa | cytosol | 6.2.1.3 | - | -

Subsystem: icosapentaenoate biosynthesis II (6-desaturase, mammals)